superpathway of pyrimidine deoxyribonucleotides de novo biosynthesis (E. coli) in Streptococcus sp. oral taxon 071 str. 73H25AP
Subsystem of Generated by homology with MetaCyc database (JunGeng/Microbiota-D3), a genome-scale metabolic model of Streptococcus sp. oral taxon 071 str. 73H25AP. It holds 5 reactions and 3 genes.

- ATP + dUDP => ADP + dUTP in the system. dUDP kinase (EC 2.7.4.6), encoded by WP_000438306.1.
- ATP + dCDP => ADP + dCTP in the system. dCDP kinase (EC 2.7.4.6), encoded by WP_000438306.1.
- dUMP + (-)CH2H4folate => DIHYDROFOLATE-GLU-N + dTMP in the system. dTMP synthase;thymidylate synthase;5,10-methylenetetrahydrofolate:dUMP C-methyltransferase (EC 2.1.1.45), encoded by WP_000158633.1.
- ATP + dTMP => ADP + dTDP in the system. thymidylate kinase;dTMP kinase (EC 2.7.4.12, 2.7.4.13, 2.7.4.9), encoded by WP_000033375.1.
- ATP + dTDP => ADP + dTTP in the system. dTDP kinase (EC 2.7.4.6), encoded by WP_000438306.1.

Genes: WP_000438306.1, WP_000033375.1, WP_000158633.1